SRR9219846.asm1 (Gibbons-Lab/2021_microbiome_course_data): Nucleotides
Organism: an organism or community that the file does not name
7 reactions and 7 genes.
The model file names no subsystems; reactions are grouped by the subsystem or pathway that their identifiers have in BiGG, VMH, KEGG or MetaCyc, so a group may be only a fragment of its pathway.

- DAMP + DATP <=> 2 DADP in the cytosol. Adenylate kinase (d form), encoded by k141_19_6. MetaNetX MNXR95454.
- H2O + 3'-Phosphoadenylyl sulfate => Adenosine 5'-phosphosulfate + Phosphate in the cytosol. 3'-Phospho-5'-adenylyl sulfate 3'-phosphohydrolase (EC 3.1.3.7), encoded by k141_25_18. KEGG R00508; MetaNetX MNXR96322.
- CMP + CTP <=> 2 CDP in the cytosol. Adenylate kinase, encoded by k141_19_6. MetaNetX MNXR96876.
- CTP + DCMP <=> CDP + DCDP in the cytosol. Adenylate kinase, encoded by k141_19_6. MetaNetX MNXR97054.
- DUDP + H2O => DUMP + H+ + Phosphate in the cytosol. Nucleoside-diphosphatase (dUDP) (EC 3.6.1.23), encoded by k141_116_26. MetaNetX MNXR101932.
- ATP + DIDP; 2'-deoxyinosine-5'-diphosphate(3-) <=> ADP + DITP(4-) in the cytosol. Nucleoside-diphosphate kinase (ATP dIDP) (EC 2.7.4.6), encoded by k141_114_4. Rhea 30939, 30940; KEGG R03530; MetaNetX MNXR101934.
- ATP + H+ + Sulfate => Adenosine 5'-phosphosulfate + Diphosphate in the cytosol. Sulfate adenylyltransferase (EC 2.7.7.4), encoded by k141_47_97 or (k141_47_98 and k141_47_99). Rhea 18133, 18134; KEGG R00529; MetaNetX MNXR104240.